A KEGG organism pathway
Organism: Sutterella megalosphaeroides (Prokaryotes > Bacteria > Betaproteobacteria > Sutterella)
Genes are placed on KEGG's reference pathway by orthology. The organism may not use every step.
Only part of this genome's gene assignments is listed here.

## Reaction sequence 1 (genes listed for only part of it)
(1) CO2 + D-Ribulose 1,5-bisphosphate <=> 3-Phospho-D-glycerate. Reaction R00024.
(2) 3-Phospho-D-glycerate <=> 3-Phospho-D-glyceroyl phosphate. ATP + 3-Phospho-D-glycerate <=> ADP + 3-Phospho-D-glyceroyl phosphate (R01512, EC 2.7.2.3). Catalysed by phosphoglycerate kinase: pgk (SUTMEG_04440).
(3) 3-Phospho-D-glyceroyl phosphate <=> D-Glyceraldehyde 3-phosphate. D-Glyceraldehyde 3-phosphate + Orthophosphate + NAD+ <=> 3-Phospho-D-glyceroyl phosphate + NADH + H+ (R01061, EC 1.2.1.12). Catalysed by glyceraldehyde 3-phosphate dehydrogenase (phosphorylating): gap (SUTMEG_04430).
(4) D-Glyceraldehyde 3-phosphate <=> Glycerone phosphate (R01015, EC 5.3.1.1). Catalysed by triosephosphate isomerase (TIM): tpiA (SUTMEG_18760).
(5) D-Glyceraldehyde 3-phosphate + Glycerone phosphate <=> D-Fructose 1,6-bisphosphate. D-Fructose 1,6-bisphosphate <=> Glycerone phosphate + D-Glyceraldehyde 3-phosphate (R01068, EC 4.1.2.13). Catalysed by fructose-bisphosphate aldolase, class II: cbbA (SUTMEG_20470).
(6) D-Fructose 1,6-bisphosphate <=> D-Fructose 6-phosphate. D-Fructose 1,6-bisphosphate + H2O <=> D-Fructose 6-phosphate + Orthophosphate (R00762, EC 3.1.3.11). Catalysed by fructose-1,6-bisphosphatase I: fbp (SUTMEG_20680).
(7) D-Fructose 6-phosphate + D-Glyceraldehyde 3-phosphate <=> D-Erythrose 4-phosphate + D-Xylulose 5-phosphate (R01067, EC 2.2.1.1). Catalysed by transketolase: tktA (SUTMEG_04420).
(8) D-Erythrose 4-phosphate + Glycerone phosphate <=> Sedoheptulose 1,7-bisphosphate. Sedoheptulose 1,7-bisphosphate <=> Glycerone phosphate + D-Erythrose 4-phosphate (R01829, EC 4.1.2.13). Catalysed by fructose-bisphosphate aldolase, class II: cbbA.
(9) From the product of step 7: D-Erythrose 4-phosphate + D-Fructose 6-phosphate <=> Sedoheptulose 7-phosphate + D-Glyceraldehyde 3-phosphate. Reaction R08575.
(10) From the product of step 8: Sedoheptulose 1,7-bisphosphate <=> Sedoheptulose 7-phosphate. Reaction R01845.
(11) Sedoheptulose 7-phosphate + D-Glyceraldehyde 3-phosphate <=> D-Ribose 5-phosphate + D-Xylulose 5-phosphate (R01641, EC 2.2.1.1). Catalysed by transketolase: tktA.
(12) D-Ribose 5-phosphate <=> D-Ribulose 5-phosphate (R01056, EC 5.3.1.6). Catalysed by ribose 5-phosphate isomerase A: rpiA (SUTMEG_05400).
(13) From the product of step 11: D-Xylulose 5-phosphate <=> D-Ribulose 5-phosphate. D-Ribulose 5-phosphate <=> D-Xylulose 5-phosphate (R01529, EC 5.1.3.1). Catalysed by ribulose-phosphate 3-epimerase: rpe (SUTMEG_03460).
(14) D-Ribulose 5-phosphate <=> D-Ribulose 1,5-bisphosphate. Reaction R01523.

## Reaction sequence 2 (genes listed for only part of it)
(1) beta-D-Glucose 6-phosphate <=> D-Glucono-1,5-lactone 6-phosphate. Reaction R02736 or R10907.
(2) D-Glucono-1,5-lactone 6-phosphate <=> 6-Phospho-D-gluconate. Reaction R02035.
(3) 6-Phospho-D-gluconate <=> D-Ribulose 5-phosphate. Reaction R01528 or R10221.
(4) D-Ribulose 5-phosphate <=> D-Xylulose 5-phosphate. Reaction R01529 (rpe), as in step 13 of reaction sequence 1.
(5) From the product of step 3: D-Ribulose 5-phosphate <=> D-Ribose 5-phosphate. Reaction R01056 (rpiA), as in step 12 of reaction sequence 1.
(6) D-Ribose 5-phosphate + D-Xylulose 5-phosphate <=> Sedoheptulose 7-phosphate + D-Glyceraldehyde 3-phosphate. Reaction R01641 (tktA), as in step 11 of reaction sequence 1.
(7) Sedoheptulose 7-phosphate + D-Glyceraldehyde 3-phosphate <=> D-Erythrose 4-phosphate + D-Fructose 6-phosphate. Reaction R08575.
(8) D-Erythrose 4-phosphate + D-Xylulose 5-phosphate <=> D-Fructose 6-phosphate + D-Glyceraldehyde 3-phosphate. Reaction R01067 (tktA), as in step 7 of reaction sequence 1.
(9) D-Fructose 6-phosphate <=> alpha-D-Glucose 6-phosphate. alpha-D-Glucose 6-phosphate <=> D-Fructose 6-phosphate (R13199, EC 5.3.1.9). Catalysed by glucose-6-phosphate isomerase: pgi (SUTMEG_00470).
(10) alpha-D-Glucose 6-phosphate <=> beta-D-Glucose 6-phosphate (R02739, EC 5.3.1.9). Catalysed by glucose-6-phosphate isomerase: pgi.

## Further reactions
- Acetyl-CoA <=> Malonyl-CoA. ATP + Acetyl-CoA + HCO3- <=> ADP + Orthophosphate + Malonyl-CoA (R00742, EC 6.4.1.2). Catalysed by acetyl-CoA carboxylase, biotin carboxylase subunit: fabG_1 (SUTMEG_04320); acetyl-CoA carboxylase carboxyl transferase subunit alpha: accA (SUTMEG_10940); acetyl-CoA carboxylase carboxyl transferase subunit beta: accD (SUTMEG_17920); acetyl-CoA carboxylase biotin carboxyl carrier protein: accB (SUTMEG_04330).
- Succinate <=> Fumarate. Quinone + Succinate <=> Hydroquinone + Fumarate (R02164, EC 1.3.5.1). Catalysed by succinate dehydrogenase flavoprotein subunit: frdA (SUTMEG_18980); succinate dehydrogenase iron-sulfur subunit: frdB (SUTMEG_18970); succinate dehydrogenase subunit C: frdC (SUTMEG_20710).
- Fumarate <=> (S)-Malate. (S)-Malate <=> Fumarate + H2O (R01082, EC 4.2.1.2). Catalysed by fumarate hydratase, class I: SUTMEG_20870; fumarate hydratase, class II: SUTMEG_06890.
- Acetyl-CoA <=> Pyruvate. 2 Reduced ferredoxin + Acetyl-CoA + CO2 + 2 H+ <=> 2 Oxidized ferredoxin + Pyruvate + CoA (R01196, EC 1.2.7.1). Catalysed by pyruvate ferredoxin oxidoreductase alpha subunit: porA (SUTMEG_02550); pyruvate ferredoxin oxidoreductase beta subunit: SUTMEG_02560; pyruvate ferredoxin oxidoreductase gamma subunit: SUTMEG_02540.
- Pyruvate <=> Phosphoenolpyruvate. ATP + Pyruvate + H2O <=> AMP + Phosphoenolpyruvate + Orthophosphate (R00199, EC 2.7.9.2). Catalysed by pyruvate, water dikinase: ppsA (SUTMEG_09130).
- Oxaloacetate <=> (S)-Malate. (S)-Malate + NAD+ <=> Oxaloacetate + NADH + H+ (R00342, EC 1.1.1.37). Catalysed by malate dehydrogenase: mdh_1 (SUTMEG_16530), mdh_2 (SUTMEG_18370).
- Oxaloacetate + Acetyl-CoA <=> Citrate. Citrate + CoA <=> Acetyl-CoA + H2O + Oxaloacetate (R00351, EC 2.3.3.1). Catalysed by citrate synthase: gltA (SUTMEG_18360).
- L-Lysine <=> D-Lysine (R00460, EC 5.1.1.10). Catalysed by amino-acid racemase: SUTMEG_13280.
- Glycine <=> L-Serine. 5,10-Methylenetetrahydrofolate + Glycine + H2O <=> Tetrahydrofolate + L-Serine (R00945, EC 2.1.2.1). Catalysed by glycine hydroxymethyltransferase: glyA1 (SUTMEG_03680).
- 2-Phospho-D-glycerate <=> Phosphoenolpyruvate. 2-Phospho-D-glycerate <=> Phosphoenolpyruvate + H2O (R00658, EC 4.2.1.11). Catalysed by enolase 1/2/3: eno (SUTMEG_06270).
- Coenzyme M 7-mercaptoheptanoylthreonine-phosphate heterodisulfide <=> Coenzyme B + Coenzyme M. Coenzyme B + Coenzyme M + 2 Reduced ferredoxin + 2 CO2 + 2 H+ <=> Coenzyme M 7-mercaptoheptanoylthreonine-phosphate heterodisulfide + 2 Oxidized ferredoxin + 2 Formate (R11944, EC 1.8.98.6). Catalysed by formate dehydrogenase (coenzyme F420) alpha subunit: SUTMEG_11560.
- CO2 <=> Formate. Formate + NADP+ <=> CO2 + NADPH + H+ (R00134, EC 1.17.1.10). Catalysed by formate dehydrogenase (NADP+) beta subunit: SUTMEG_16550.
- Formate + Tetrahydrofolate <=> 10-Formyltetrahydrofolate. Tetrahydrofolate + Formate + ATP <=> ADP + Orthophosphate + 10-Formyltetrahydrofolate (R00943, EC 6.3.4.3). Catalysed by formate--tetrahydrofolate ligase: SUTMEG_16760.
- 10-Formyltetrahydrofolate <=> 5,10-Methenyltetrahydrofolate. 5,10-Methenyltetrahydrofolate + H2O <=> 10-Formyltetrahydrofolate + H+ (R01655, EC 3.5.4.9). Catalysed by methylenetetrahydrofolate dehydrogenase (NADP+) / methenyltetrahydrofolate cyclohydrolase: folD (SUTMEG_05370).
- 5,10-Methenyltetrahydrofolate <=> 5,10-Methylenetetrahydrofolate. 5,10-Methylenetetrahydrofolate + NADP+ <=> 5,10-Methenyltetrahydrofolate + NADPH (R01220, EC 1.5.1.5). Catalysed by methylenetetrahydrofolate dehydrogenase (NADP+) / methenyltetrahydrofolate cyclohydrolase: folD.
- (2R)-3-Sulfolactate <=> 3-Sulfopyruvate. (2R)-3-Sulfolactate + NAD+ <=> 3-Sulfopyruvate + NADH + H+ (R07136, EC 1.1.1.37). Catalysed by malate dehydrogenase: mdh_1, mdh_2.
- (S)-Malate <=> Pyruvate + CO2. (S)-Malate + NADP+ <=> Pyruvate + CO2 + NADPH + H+ (R00216, EC 1.1.1.40). Catalysed by malate dehydrogenase (oxaloacetate-decarboxylating)(NADP+): SUTMEG_00230.
- Nitrite <=> Nitrate. Nitrite + Acceptor + H2O <=> Nitrate + Reduced acceptor (R00798, EC 1.7.99.-). Catalysed by nitrate reductase (cytochrome): napA (SUTMEG_02630).
- Nitrite <=> Ammonia. Ammonia + 2 H2O + 6 Ferricytochrome c <=> Nitrite + 6 Ferrocytochrome c + 6 H+ (R05712, EC 1.7.2.2). Catalysed by nitrite reductase (cytochrome c-552): SUTMEG_17160.
- Acetaldehyde <=> Acetate. Acetaldehyde + NAD+ + H2O <=> Acetate + NADH + H+ (R00710, EC 1.2.1.3). Catalysed by aldehyde dehydrogenase (NAD+): SUTMEG_12740.
- Acetate <=> Acetyl-CoA. ATP + Acetate + CoA <=> ADP + Acetyl-CoA + Orthophosphate (R00229, EC 6.2.1.13). Catalysed by acetate---CoA ligase (ADP-forming): SUTMEG_13160.
- Phosphonoacetaldehyde <=> Acetaldehyde. Phosphonoacetaldehyde + H2O <=> Acetaldehyde + Orthophosphate (R00747, EC 3.11.1.1). Catalysed by phosphonoacetaldehyde hydrolase: phnX (SUTMEG_18320).
- L-Glutamate <=> L-Glutamyl-tRNA(Glu). tRNA(Glu) + L-Glutamate + ATP <=> L-Glutamyl-tRNA(Glu) + Diphosphate + AMP (R05578, EC 6.1.1.17). Catalysed by glutamyl-tRNA synthetase: gltX (SUTMEG_05920).
- L-Glutamyl-tRNA(Glu) <=> (S)-4-Amino-5-oxopentanoate. L-Glutamyl-tRNA(Glu) + NADPH + H+ <=> (S)-4-Amino-5-oxopentanoate + tRNA(Glu) + NADP+ (R04109, EC 1.2.1.70). Catalysed by glutamyl-tRNA reductase: hemA (SUTMEG_03410).
- (S)-4-Amino-5-oxopentanoate <=> 5-Aminolevulinate. 5-Aminolevulinate <=> (S)-4-Amino-5-oxopentanoate (R02272, EC 5.4.3.8). Catalysed by glutamate-1-semialdehyde 2,1-aminomutase: hemL (SUTMEG_03850).
- 5-Aminolevulinate <=> Porphobilinogen. 2 5-Aminolevulinate <=> Porphobilinogen + 2 H2O (R00036, EC 4.2.1.24). Catalysed by porphobilinogen synthase: hemB (SUTMEG_03170).
- Porphobilinogen <=> Hydroxymethylbilane. 4 Porphobilinogen + H2O <=> Hydroxymethylbilane + 4 Ammonia (R00084, EC 2.5.1.61). Catalysed by hydroxymethylbilane synthase: hemC (SUTMEG_20290).
- Hydroxymethylbilane <=> Uroporphyrinogen III. Hydroxymethylbilane <=> Uroporphyrinogen III + H2O (R03165, EC 4.2.1.75). Catalysed by uroporphyrinogen-III synthase: SUTMEG_20280.
- D-Ribose 5-phosphate <=> 5-Phospho-alpha-D-ribose 1-diphosphate. ATP + D-Ribose 5-phosphate <=> AMP + 5-Phospho-alpha-D-ribose 1-diphosphate (R01049, EC 2.7.6.1). Catalysed by ribose-phosphate pyrophosphokinase: prs (SUTMEG_00990).
- L-Serine <=> O-Acetyl-L-serine. L-Serine + Acetyl-CoA <=> O-Acetyl-L-serine + CoA (R00586, EC 2.3.1.30). Catalysed by serine O-acetyltransferase: SUTMEG_07990.
- L-Serine <=> 5,10-Methylenetetrahydromethanopterin. L-Serine + 5,6,7,8-Tetrahydromethanopterin <=> 5,10-Methylenetetrahydromethanopterin + Glycine + H2O (R09099, EC 2.1.2.1). Catalysed by glycine hydroxymethyltransferase: glyA1.
- 2-Phospho-D-glycerate <=> 3-Phospho-D-glycerate (R01518, EC 5.4.2.12). Catalysed by 2,3-bisphosphoglycerate-independent phosphoglycerate mutase: gpmI (SUTMEG_16210).
- alpha-D-Glucose 6-phosphate <=> beta-D-Fructose 6-phosphate (R02740, EC 5.3.1.9). Catalysed by glucose-6-phosphate isomerase: pgi.
- 3-Fumarylpyruvate <=> Fumarate + Pyruvate. 3-Fumarylpyruvate + H2O <=> Fumarate + Pyruvate (R01085, EC 3.7.1.20). Catalysed by fumarylpyruvate hydrolase: SUTMEG_18050.
- Formate <=> CO2. Formate + NAD+ <=> H+ + CO2 + NADH (R00519, EC 1.17.1.9). Catalysed by formate dehydrogenase subunit gamma: SUTMEG_01470, SUTMEG_06590.
- Formate <=> CO2. Formate + Coenzyme F420 <=> CO2 + Reduced coenzyme F420 (R10797, EC 1.17.98.3). Catalysed by formate dehydrogenase (coenzyme F420) alpha subunit: SUTMEG_11560.
- 4-Hydroxybenzoate <=> 4-Hydroxybenzoyl-CoA. 4-Hydroxybenzoyl-CoA + H2O <=> 4-Hydroxybenzoate + CoA (R01301, EC 3.1.2.23). Catalysed by 4-hydroxybenzoyl-CoA thioesterase: SUTMEG_20550.
- (S)-Ureidoglycine <=> (S)-Ureidoglycolate. (S)-Ureidoglycine + H2O <=> (S)-Ureidoglycolate + Ammonia (R05554, EC 3.5.3.26). Catalysed by (S)-ureidoglycine aminohydrolase: ylbA (SUTMEG_17430).
- Dimethyl sulfide <=> Dimethyl sulfoxide. Dimethyl sulfide + Menaquinone + H2O <=> Dimethyl sulfoxide + Menaquinol (R09501, EC 1.8.5.3). Catalysed by anaerobic dimethyl sulfoxide reductase subunit A: SUTMEG_08340, SUTMEG_13970, dmsA (SUTMEG_14870), ynfE (SUTMEG_16910); anaerobic dimethyl sulfoxide reductase subunit B: dmsB_1 (SUTMEG_08350), SUTMEG_13960, dmsB_2 (SUTMEG_14880).
- Thiosulfate <=> Sulfite. Thiosulfate + Cyanide ion <=> Sulfite + Thiocyanate (R01931, EC 2.8.1.1). Catalysed by thiosulfate sulfurtransferase: SUTMEG_16460.
- Thiosulfate <=> Hydrogen sulfide. Thiosulfate + Menaquinol <=> Sulfite + Hydrogen sulfide + Menaquinone (R10149, EC 1.8.5.5). Catalysed by thiosulfate reductase / polysulfide reductase chain A: SUTMEG_11480, SUTMEG_15000.
- Carbamoyl phosphate <=> Ammonia + CO2. ATP + Ammonia + HCO3- <=> ADP + Carbamoyl phosphate + H2O (R00150, EC 2.7.2.2). Catalysed by carbamate kinase: arcC (SUTMEG_17410).
- D-Glucose 1-phosphate <=> UDP-glucose. UTP + D-Glucose 1-phosphate <=> Diphosphate + UDP-glucose (R00289, EC 2.7.7.9). Catalysed by UTP--glucose-1-phosphate uridylyltransferase: SUTMEG_00530.
- O-Phospho-L-serine <=> L-Serine. O-Phospho-L-serine + H2O <=> L-Serine + Orthophosphate (R00582, EC 3.1.3.3). Catalysed by phosphoserine phosphatase: SUTMEG_07960.
- D-Fructose 1-phosphate <=> Glycerone phosphate. D-Fructose 1-phosphate <=> Glycerone phosphate + D-Glyceraldehyde (R02568, EC 4.1.2.13). Catalysed by fructose-bisphosphate aldolase, class II: cbbA.
- D-Glucose 1-phosphate <=> alpha-D-Glucose 6-phosphate (R00959, EC 5.4.2.2). Catalysed by phosphomannomutase / phosphoglucomutase: pgm (SUTMEG_00480).
- O-Phospho-L-homoserine <=> L-Threonine. O-Phospho-L-homoserine + H2O <=> L-Threonine + Orthophosphate (R01466, EC 4.2.3.1). Catalysed by threonine synthase: SUTMEG_11880, thrC (SUTMEG_19170).
- L-Threonine <=> Glycine. L-Threonine <=> Glycine + Acetaldehyde (R00751, EC 4.1.2.48). Catalysed by threonine aldolase: SUTMEG_11520.
- Trimethylamine N-oxide <=> Trimethylamine. Trimethylamine + 2 Ferricytochrome c + H2O <=> Trimethylamine N-oxide + 2 Ferrocytochrome c + 2 H+ (R02560, EC 1.7.2.3). Catalysed by trimethylamine-N-oxide reductase (cytochrome c): SUTMEG_08960, dorA (SUTMEG_14800).
- LL-2,6-Diaminoheptanedioate <=> meso-2,6-Diaminoheptanedioate (R02735, EC 5.1.1.7). Catalysed by diaminopimelate epimerase: dapF (SUTMEG_01260).
- meso-2,6-Diaminoheptanedioate <=> L-Lysine. meso-2,6-Diaminoheptanedioate <=> L-Lysine + CO2 (R00451, EC 4.1.1.20). Catalysed by diaminopimelate decarboxylase: lysA (SUTMEG_03200).
- L-Fuculose 1-phosphate <=> (S)-Lactaldehyde + Glycerone phosphate. L-Fuculose 1-phosphate <=> Glycerone phosphate + (S)-Lactaldehyde (R02262, EC 4.1.2.17). Catalysed by L-fuculose-phosphate aldolase: SUTMEG_00790.
- 2-Carboxy-2,5-dihydro-5-oxofuran-2-acetate <=> 2-Oxo-2,3-dihydrofuran-5-acetate. 2-Carboxy-2,5-dihydro-5-oxofuran-2-acetate <=> 2-Oxo-2,3-dihydrofuran-5-acetate + CO2 (R03470, EC 4.1.1.44). Catalysed by 4-carboxymuconolactone decarboxylase: SUTMEG_06550.
- 2-Aminoethylphosphonate <=> Phosphonoacetaldehyde. 2-Aminoethylphosphonate + Pyruvate <=> Phosphonoacetaldehyde + L-Alanine (R04152, EC 2.6.1.37). Catalysed by 2-aminoethylphosphonate-pyruvate transaminase: phnW (SUTMEG_18310).
- O-Phospho-L-serine <=> 3-Phosphonooxypyruvate. O-Phospho-L-serine + 2-Oxoglutarate <=> 3-Phosphonooxypyruvate + L-Glutamate (R04173, EC 2.6.1.52). Catalysed by phosphoserine aminotransferase: serC (SUTMEG_20380).
- Chloroacetaldehyde <=> Chloroacetic acid. Chloroacetaldehyde + NAD+ + H2O <=> Chloroacetic acid + NADH + H+ (R05286, EC 1.2.1.3). Catalysed by aldehyde dehydrogenase (NAD+): SUTMEG_12740.
- trans-3-Chloroallyl aldehyde <=> trans-3-Chloroacrylic acid. trans-3-Chloroallyl aldehyde + H2O <=> trans-3-Chloroacrylic acid + 2 H+ (R05237, EC 1.2.1.3). Catalysed by aldehyde dehydrogenase (NAD+): SUTMEG_12740.
- cis-3-Chloroallyl aldehyde <=> cis-3-Chloroacrylic acid. cis-3-Chloroallyl aldehyde + H2O <=> cis-3-Chloroacrylic acid + 2 H+ (R05238, EC 1.2.1.3). Catalysed by aldehyde dehydrogenase (NAD+): SUTMEG_12740.
- Trinitrotoluene <=> 4-Hydroxylamino-2,6-dinitrotoluene. Trinitrotoluene + 2 NADPH + 2 H+ <=> 4-Hydroxylamino-2,6-dinitrotoluene + 2 NADP+ + H2O (R08014, EC 1.-.-.-). Catalysed by nitroreductase / dihydropteridine reductase: nfnB_1 (SUTMEG_18260), nfnB_2 (SUTMEG_18270).
- 2,4-Diamino-6-nitrotoluene <=> 2,4-Diamino-6-hydroxylaminotoluene (R08034, EC 1.12.99.6, 1.2.7.1). Catalysed by pyruvate ferredoxin oxidoreductase alpha subunit: porA; pyruvate ferredoxin oxidoreductase beta subunit: SUTMEG_02560; pyruvate ferredoxin oxidoreductase gamma subunit: SUTMEG_02540; hydrogenase large subunit: hupB (SUTMEG_15020); hydrogenase small subunit: SUTMEG_15030; uptake hydrogenase large subunit: SUTMEG_15140.
- Trinitrotoluene <=> 4-Hydroxylamino-2,6-dinitrotoluene. Trinitrotoluene + 2 NADH + 2 H+ <=> 4-Hydroxylamino-2,6-dinitrotoluene + 2 NAD+ + H2O (R08017, EC 1.-.-.-). Catalysed by nitroreductase / dihydropteridine reductase: nfnB_1, nfnB_2.
- Trinitrotoluene <=> 2-Hydroxylamino-4,6-dinitrotoluene. Trinitrotoluene + 2 NADH + 2 H+ <=> 2-Hydroxylamino-4,6-dinitrotoluene + 2 NAD+ + H2O (R08042, EC 1.-.-.-). Catalysed by nitroreductase / dihydropteridine reductase: nfnB_1, nfnB_2.

## Other genes on the map
- fdx (SUTMEG_19910): ferredoxin, 2Fe-2S [K04755]

This pathway is Microbial metabolism in diverse environments - Sutterella megalosphaeroides.
KEGG pathway sutt01120
Class: Pathway map
